Anaplerotic Reactions in an organism or community that the file does not name
Subsystem of CH13-bin.12 (IdunBurgos/Enrichment_cultures_GEM_analysis), a genome-scale metabolic model of an organism or community that the file does not name. It holds 4 reactions and 3 genes.
The model file names no subsystems; reactions are grouped by the subsystem or pathway that their identifiers have in BiGG, VMH, KEGG or MetaCyc, so a group may be only a fragment of its pathway.

1. Malate synthase (MALS), EC 2.3.3.9
   Acetyl-CoA + Glyoxylate + H2O -> CoA + H+ + L-Malate  (cytosol)
   Rhea 18181, 18182; KEGG R00472; MetaNetX MNXR101347

2. Malic enzyme (NADP) (ME2), EC 1.1.1.40
   L-Malate + NADP+ -> CO2 + NADPH + Pyruvate  (cytosol)
   Genes: gene131
   Rhea 18253, 18254; KEGG R00216; MetaNetX MNXR101443

3. Inorganic diphosphatase (PPA), EC 3.6.1.1
   H2O + Diphosphate -> H+ + 2 Phosphate  (cytosol)
   Genes: gene1131
   Rhea 24576, 24577; KEGG R00004; MetaNetX MNXR100808

4. Phosphoenolpyruvate carboxykinase (PPCK), EC 4.1.1.49
   ATP + Oxaloacetate -> ADP + CO2 + Phosphoenolpyruvate  (cytosol)
   Genes: gene2070
   Rhea 18617, 18618; KEGG R00341; MetaNetX MNXR103099